Cardiolipin Biosynthesis CL(14:1(11Z)/14:1(9Z)/20:0/22:0) (SMP0008807, PW009665)

Organism: Saccharomyces cerevisiae
Category: Metabolite Pathway / Metabolic

Steps:
1. Hydrogen Ion + Glycerone phosphate + NADPH => NADP + Glycerol 3-phosphate
2. (2E)-Hexadecenoyl-CoA + Glycerol 3-phosphate => Coenzyme A + 1-palmitoylglycerol 3-phosphate; catalyst: Glycerol-3-phosphate O-acyltransferase (GPT2, SCT1)
3. Palmityl-CoA + 1-palmitoylglycerol 3-phosphate => Coenzyme A + PA(14:1(11Z)/14:1(9Z)); catalyst: oleoyl-CoA: lysophosphatidate acyltransferase (LOA1, ALE1, TGL4, SLC1, TGL5)
4. Transport: PA(14:1(11Z)/14:1(9Z)) [Mitochondrial Outer Membrane] => PA(14:1(11Z)/14:1(9Z)) [Inner Membrane]; transporter: Ups1/Mdm35p heterodimer (UPS1, MDM35)
5. Transport: PA(14:1(11Z)/14:1(9Z)) [Endoplasmic Reticulum] => PA(14:1(11Z)/14:1(9Z)) [Mitochondrial Outer Membrane]; transporter: ERMES COMPLEX (MMM1, MDM12, MDM10, MDM34)
6. PA(14:1(11Z)/14:1(9Z)) + Cytidine triphosphate + Hydrogen Ion => CDP-DG(14:1(11Z)/14:1(9Z)) + Pyrophosphate; catalyst: Phosphatidate cytidylyltransferase (CDS1, TAM41); EC 2.7.7.41
7. CDP-DG(14:1(11Z)/14:1(9Z)) + Glycerol 3-phosphate => Cytidine monophosphate + PGP(16:0/16:0) + Hydrogen Ion; catalyst: CDP-diacylglycerol--glycerol-3-phosphate 3-phosphatidyltransferase (PGS1); EC 2.7.8.5
8. Water + PGP(16:0/16:0) => PG(16:0/16:0) + Phosphate; catalyst: Phosphatidylglycerophosphatase GEP4, mitochondrial (GEP4); EC 3.1.3.27
9. PG(16:0/16:0) + CDP-DG(20:0/22:0) => Cytidine monophosphate + CL(14:1(11Z)/14:1(9Z)/20:0/22:0) + Hydrogen Ion; catalyst: Cardiolipin synthase (CMP-forming) (CRD1); EC 2.7.8.41
10. CL(14:1(11Z)/14:1(9Z)/20:0/22:0) => CL(14:1(11Z)/14:1(9Z)/20:0/22:0) (the change is not specified)
11. CL(14:1(11Z)/14:1(9Z)/20:0/22:0) => 1-MLCL(0:0/16:0/16:0/16:0); catalyst: lipase Cldp1 (CENPK1137D_3078)
12. 1-MLCL(0:0/16:0/16:0/16:0) => 2-MLCL(16:0/16:0/16:0/0:0)
13. 2-MLCL(16:0/16:0/16:0/0:0) => 2-MLCL(16:0/16:0/16:0/0:0) (the change is not specified)
14. 2-MLCL(16:0/16:0/16:0/0:0) => CL(14:1(11Z)/14:1(9Z)/20:0/22:0); catalyst: transacylase Taz1p (CENPK1137D_1833)

Proteins:
Glycerol-3-phosphate O-acyltransferase 2 (GPT2, P36148); Glycerol-3-phosphate O-acyltransferase 1 (SCT1, P32784); acyl-CoA:lyso-phospholipid acyltransferase (ALE1, Q08548); Probable 1-acyl-sn-glycerol-3-phosphate acyltransferase (SLC1, P33333); Lipase 4 (TGL4, P36165); Lysophosphatidic acid:oleoyl-CoA acyltransferase 1 (LOA1, Q06508); Lipase 5 (TGL5, Q12043); CDP-diacylglycerol--glycerol-3-phosphate 3-phosphatidyltransferase (PGS1, P25578); Phosphatidate cytidylyltransferase, mitochondrial (TAM41, P53230); Phosphatidylglycerophosphatase GEP4, mitochondrial (GEP4, P38812); Protein UPS1, mitochondrial (UPS1, Q05776); Mitochondrial distribution and morphology protein 34 (MDM34, P53083); Phosphatidate cytidylyltransferase (CDS1, P38221); Mitochondrial distribution and morphology protein 35 (MDM35, O60200); Maintenance of mitochondrial morphology protein 1 (MMM1, P41800); Mitochondrial distribution and morphology protein 10 (MDM10, P18409); Mitochondrial distribution and morphology protein 12 (MDM12, Q92328); Cardiolipin synthase (CMP-forming) (CRD1, Q07560); lipase Cldp1 (CENPK1137D_3078, N1P9W4); transacylase Taz1p (CENPK1137D_1833, N1NWI7)

Metabolites:
(2E)-Hexadecenoyl-CoA; 1-MLCL(0:0/16:0/16:0/16:0); 1-palmitoylglycerol 3-phosphate; 2-MLCL(16:0/16:0/16:0/0:0); CDP-DG(14:1(11Z)/14:1(9Z)); CDP-DG(20:0/22:0); CL(14:1(11Z)/14:1(9Z)/20:0/22:0); Coenzyme A; Cytidine monophosphate; Cytidine triphosphate; Glycerol 3-phosphate; Glycerone phosphate; Hydrogen Ion; NADP; NADPH; PA(14:1(11Z)/14:1(9Z)); PG(16:0/16:0); PGP(16:0/16:0); Palmityl-CoA; Phosphate; Pyrophosphate; Water

Description:
The biosynthesis of cardiolipin (CL) begins in the endoplasmic reticulum. Glycerone phosphate interacts with an NADPH resulting in the release of NADP and glycerol 3-phosphate. Glycerol 3-phosphate reacts with glycerol-3-phosphate O-acyltransferase resulting in the release of 1-acyl-sn-glycerol 3-phosphate (lysophosphatidic acid or LysoPA). The resulting compound reacts with an acyl-CoA via lysophosphatidate acyltransferase, resulting in the release of a phosphatidic acid (PA or 1,2-diacyl-sn-glycerol 3-phosphate). Phosphatidic acid is transported to the mitochondrial outer membrane. Once in, it gets transported into the mitochondrial inner membrane. The phosphatidic acid reacts with cytidine triphosphate through a phosphatidate cytidyltransferase resulting in the release of a CDP-diacylglycerol (CDP-DG). The resulting compound reacts with a glycerol 3-phosphate through a CDP-diacylglycerol-glycerol-3-phosphate 3-phosphatidyltransferase resulting in the release of cytidine monophosphate and phosphatidylglycerophosphate (PGP). PGP reacts with phosphatidylglycerophosphatase GEP4 resulting in the release of phosphatidylglycerol (PG). PG reacts with a CDP-DG through a cardiolipin synthase resulting in the release of CL and cytidine monophosphate. Cardiolipin remodelling begins with the removal of an acyl chain to form 1-monolysocardiolipin (1-MLCL) via the lipase Cld1p. This is followed by the enzyme Taz1p transferring an acyl chain from a phospholipid (e.g. phosphatidylcholine) to reform cardiolipin.

References:
PMID 8196651, PMID 7961476, PMID 15210723, PMID 7476212, PMID 8789261, PMID 9169874, PMID 11544256, PMID 8196765, PMID 24374639, PMID 7608137, PMID 1332308, PMID 8972579, PMID 8203164